GCA_000156175.1 (dienerlab/2026_strain_course): CDP-6-deoxy-D-gulose biosynthesis
Organism: an organism or community that the file does not name
5 reactions and 2 genes.

1. alpha-D-Glucose 1-phosphate 1,6-phosphomutase, EC 5.4.2.2
   Glucose-1-phosphate <-> D-glucose-6-phosphate  (cytosol)
   Genes: GG692710_1_1081

2. D-Ribose 1,5-phosphomutase, EC 5.4.2.7
   Ribose 1-phosphate <-> ribose-5-phosphate  (cytosol)
   Genes: GG692710_1_1081 or GG692711_1_84

3. alpha-D-Hexose 1-phosphate 1,6-phosphomutase, EC 5.4.2.2
   alpha-D-Hexose 1-phosphate <-> alpha-D-Hexose 6-phosphate  (cytosol)
   Genes: GG692710_1_1081

4. alpha-D-glucose 1,6-phosphomutase, EC 5.4.2.2
   Glucose-1-phosphate <-> beta-D-Glucose 6-phosphate  (cytosol)
   Genes: GG692710_1_1081

5. D-Ribose 1,5-phosphomutase, EC 5.4.2.7
   Ribose 1-phosphate <-> alpha-D-Ribose 5-phosphate  (cytosol)
   Genes: GG692710_1_1081 or GG692711_1_84